SRR22360824_bin.10 (ParkinsonLab/Chicken_microbiome), a genome-scale metabolic model of an organism or community that the file does not name: subsystems with one or two reactions (part 2 of 2)

formate assimilation into 5,10-methylenetetrahydrofolate
- NADP + 5-10-Methylenetetrahydrofolate <=> NADPH + 5-10-Methenyltetrahydrofolate in the cytosol. 5,10-methylenetetrahydrofolate:NADP+ oxidoreductase (EC 1.5.1.5), encoded by k141_93119_1717_2559.
- H2O + 5-10-Methenyltetrahydrofolate <=> H+ + 10-Formyltetrahydrofolate in the cytosol. 5,10-Methenyltetrahydrofolate 5-hydrolase(decyclizing) (EC 3.5.4.9), encoded by k141_93119_1717_2559.

formaldehyde oxidation VII (THF pathway)
- NADP + 5-10-Methylenetetrahydrofolate <=> NADPH + 5-10-Methenyltetrahydrofolate in the cytosol. 5,10-methylenetetrahydrofolate:NADP+ oxidoreductase (EC 1.5.1.5), encoded by k141_93119_1717_2559.
- H2O + 5-10-Methenyltetrahydrofolate <=> H+ + 10-Formyltetrahydrofolate in the cytosol. 5,10-Methenyltetrahydrofolate 5-hydrolase(decyclizing) (EC 3.5.4.9), encoded by k141_93119_1717_2559.

LWP-GS
- NADP + 5-10-Methylenetetrahydrofolate <=> NADPH + 5-10-Methenyltetrahydrofolate in the cytosol. 5,10-methylenetetrahydrofolate:NADP+ oxidoreductase (EC 1.5.1.5), encoded by k141_93119_1717_2559.
- H2O + 5-10-Methenyltetrahydrofolate <=> H+ + 10-Formyltetrahydrofolate in the cytosol. 5,10-Methenyltetrahydrofolate 5-hydrolase(decyclizing) (EC 3.5.4.9), encoded by k141_93119_1717_2559.

4-hydroxymandelate degradation
- H2O + NAD + p-Hydroxybenzaldehyde <=> 2 H+ + NADH + 4-Hydroxybenzoate in the cytosol. 4-hydroxybenzaldehyde:NAD+ oxidoreductase (EC 1.2.1.28), encoded by k141_84490_3628_2354.
- H2O + NAD + 3-Hydroxybenzaldehyde <=> 2 H+ + NADH + 3-Hydroxybenzoate in the cytosol. 3-hydroxybenzaldehyde:NAD+ oxidoreductase (EC 1.2.1.28), encoded by k141_84490_3628_2354.

4-nitrotoluene degradation I
- H2O + NAD + Benzaldehyde <=> 2 H+ + NADH + Benzoate in the cytosol. Benzaldehyde:NAD+ oxidoreductase (EC 1.2.1.28), encoded by k141_84490_3628_2354.
- H2O + NAD + Protocatechuatealdehyde <=> 2 H+ + NADH + Homoprotocatechuate in the cytosol. 3,4-Dihydroxyphenylacetaldehyde:NAD+ oxidoreductase (EC 1.2.1.3, 1.1.1.70), encoded by k141_84490_3571_2267.

p-cymene degradation to p-cumate
- H2O + NAD + Benzaldehyde <=> 2 H+ + NADH + Benzoate in the cytosol. Benzaldehyde:NAD+ oxidoreductase (EC 1.2.1.28), encoded by k141_84490_3628_2354.
- H2O + NAD + Protocatechuatealdehyde <=> 2 H+ + NADH + Homoprotocatechuate in the cytosol. 3,4-Dihydroxyphenylacetaldehyde:NAD+ oxidoreductase (EC 1.2.1.3, 1.1.1.70), encoded by k141_84490_3571_2267.

(-)-dehydrodiconiferyl alcohol degradation
- H2O + NAD + Benzaldehyde <=> 2 H+ + NADH + Benzoate in the cytosol. Benzaldehyde:NAD+ oxidoreductase (EC 1.2.1.28), encoded by k141_84490_3628_2354.
- H2O + NAD + Protocatechuatealdehyde <=> 2 H+ + NADH + Homoprotocatechuate in the cytosol. 3,4-Dihydroxyphenylacetaldehyde:NAD+ oxidoreductase (EC 1.2.1.3, 1.1.1.70), encoded by k141_84490_3571_2267.

aminopropanol phosphate biosynthesis II
- NAD + L-Threonine => H+ + NADH + L-2-Amino-acetoacetate in the cytosol. L-Threonine:NAD+ oxidoreductase (EC 1.1.1.103), encoded by k141_84490_4782_3652.

L-threonine degradation II
- NAD + L-Threonine => H+ + NADH + L-2-Amino-acetoacetate in the cytosol. L-Threonine:NAD+ oxidoreductase (EC 1.1.1.103), encoded by k141_84490_4782_3652.

UDP-beta-L-arabinose biosynthesis I (from UDP-alpha-D-xylose)
- UDP-L-arabinose <=> UDP-xylose in the cytosol. UDP-L-arabinose 4-epimerase (EC 5.1.3.5), encoded by k141_52330_23962_22982.

pentose phosphate pathway (non-oxidative branch)
- D-Ribulose5-phosphate <=> D-Xylulose5-phosphate in the cytosol. D-Ribulose-5-phosphate 3-epimerase (EC 5.1.3.1), encoded by k141_62389_1284_1925.
- L-ribulose-5-phosphate <=> L-Xylulose 5-phosphate in the cytosol. Ribulose Phosphate 3 Epimerase (EC 5.1.3.1), encoded by k141_62389_1284_1925.

pentose phosphate pathway (partial)
- D-Ribulose5-phosphate <=> D-Xylulose5-phosphate in the cytosol. D-Ribulose-5-phosphate 3-epimerase (EC 5.1.3.1), encoded by k141_62389_1284_1925.
- L-ribulose-5-phosphate <=> L-Xylulose 5-phosphate in the cytosol. Ribulose Phosphate 3 Epimerase (EC 5.1.3.1), encoded by k141_62389_1284_1925.

4-deoxy-L-threo-hex-4-enopyranuronate degradation
- NAD + 2-keto-3-deoxygluconate <=> H+ + NADH + 2,5-Diketo-3-deoxy-D-gluconate in the cytosol. 2-Dehydro-3-deoxy-D-gluconate:NAD+ 5-oxidoreductase (EC 1.1.1.125), encoded by k141_188043_1311_472.

3,6-anhydro-alpha-L-galactopyranose degradation
- NAD + 2-keto-3-deoxygluconate <=> H+ + NADH + 2,5-Diketo-3-deoxy-D-gluconate in the cytosol. 2-Dehydro-3-deoxy-D-gluconate:NAD+ 5-oxidoreductase (EC 1.1.1.125), encoded by k141_188043_1311_472.

2-deoxy-D-glucose 6-phosphate degradation
- NAD + 2-keto-3-deoxygluconate <=> H+ + NADH + 2,5-Diketo-3-deoxy-D-gluconate in the cytosol. 2-Dehydro-3-deoxy-D-gluconate:NAD+ 5-oxidoreductase (EC 1.1.1.125), encoded by k141_188043_1311_472.
- NAD + 2-Deoxy-D-gluconate <=> H+ + NADH + 3-Dehydro-2-deoxy-D-gluconate in the cytosol. 2-deoxy-D-gluconate 3-dehydrogenase (EC 1.1.1.125), encoded by k141_188043_1311_472.

purine nucleobases degradation I (anaerobic)
- H2O + 5-10-Methenyltetrahydrofolate <=> H+ + 10-Formyltetrahydrofolate in the cytosol. 5,10-Methenyltetrahydrofolate 5-hydrolase(decyclizing) (EC 3.5.4.9), encoded by k141_93119_1717_2559.

tetrahydrofolate salvage from 5,10-methenyltetrahydrofolate
- H2O + 5-10-Methenyltetrahydrofolate <=> H+ + 10-Formyltetrahydrofolate in the cytosol. 5,10-Methenyltetrahydrofolate 5-hydrolase(decyclizing) (EC 3.5.4.9), encoded by k141_93119_1717_2559.

geranyl diphosphate biosynthesis
- Isopentenyldiphosphate + DMAPP <=> PPi + H+ + Geranyldiphosphate in the cytosol. Dimethylallyl-diphosphate:isopentenyl-diphosphate (EC 2.5.1.1), encoded by k141_154532_8846_9721.

trans, trans-farnesyl diphosphate biosynthesis
- Isopentenyldiphosphate + DMAPP <=> PPi + H+ + Geranyldiphosphate in the cytosol. Dimethylallyl-diphosphate:isopentenyl-diphosphate (EC 2.5.1.1), encoded by k141_154532_8846_9721.
- Isopentenyldiphosphate + Geranyldiphosphate => PPi + H+ + Farnesyldiphosphate in the cytosol. Geranyl-diphosphate:isopentenyl-diphosphate geranyltrans-transferase (EC 2.5.1.10), encoded by k141_154532_8858_9718.

mono-trans, poly-cis decaprenyl phosphate biosynthesis
- Isopentenyldiphosphate + DMAPP <=> PPi + H+ + Geranyldiphosphate in the cytosol. Dimethylallyl-diphosphate:isopentenyl-diphosphate (EC 2.5.1.1), encoded by k141_154532_8846_9721.

bisabolene biosynthesis (engineered)
- Isopentenyldiphosphate + DMAPP <=> PPi + H+ + Geranyldiphosphate in the cytosol. Dimethylallyl-diphosphate:isopentenyl-diphosphate (EC 2.5.1.1), encoded by k141_154532_8846_9721.
- Isopentenyldiphosphate + Geranyldiphosphate => PPi + H+ + Farnesyldiphosphate in the cytosol. Geranyl-diphosphate:isopentenyl-diphosphate geranyltrans-transferase (EC 2.5.1.10), encoded by k141_154532_8858_9718.

L-glutamate degradation IX (via 4-aminobutanoate)
- H+ + L-Cysteate => CO2 + Taurine in the cytosol. 3-Sulfo-L-alanine carboxy-lyase (taurine-forming) (EC 4.1.1.29), encoded by k141_145669_2854_1802.

taurine biosynthesis I
- H+ + L-Cysteate => CO2 + Taurine in the cytosol. 3-Sulfo-L-alanine carboxy-lyase (taurine-forming) (EC 4.1.1.29), encoded by k141_145669_2854_1802.

chorismate biosynthesis from 3-dehydroquinate
- Phosphoenolpyruvate + 3-phosphoshikimate <=> Phosphate + 5-O--1-Carboxyvinyl-3-phosphoshikimate in the cytosol. Phosphoenolpyruvate:3-phosphoshikimate 5-O-(1-carboxyvinyl)-transferase (EC 2.5.1.19), encoded by k141_42377_4310_3084.
- 5-O--1-Carboxyvinyl-3-phosphoshikimate => Phosphate + Chorismate in the cytosol. 5-O-(1-Carboxyvinyl)-3-phosphoshikimate phosphate-lyase (chorismate-forming) (EC 4.2.3.5, 4.6.1.4), encoded by k141_42377_3069_2068.

bacilysin biosynthesis
- Chorismate => Prephenate in the cytosol. Chorismate pyruvatemutase (EC 5.4.99.5), encoded by k141_42377_6749_5955.

beta-(1,4)-mannan degradation
- D-mannose-6-phosphate <=> D-Mannose1-phosphate in the cytosol. D-Mannose 6-phosphate 1,6-phosphomutase (EC 5.4.2.8, 2.7.5.7), encoded by k141_53185_35_1609.

beta-1,4-D-mannosyl-N-acetyl-D-glucosamine degradation
- D-mannose-6-phosphate <=> D-Mannose1-phosphate in the cytosol. D-Mannose 6-phosphate 1,6-phosphomutase (EC 5.4.2.8, 2.7.5.7), encoded by k141_53185_35_1609.

3-dehydroquinate biosynthesis I
- H2O + Phosphoenolpyruvate + D-Erythrose4-phosphate => Phosphate + DAHP in the cytosol. Phosphoenolpyruvate:D-erythrose-4-phosphate C-(1-carboxyvinyl)transferase (phosphate hydrolysing, 2-carboxy-2-oxoethyl-forming) (EC 2.5.1.54, 4.1.2.15), encoded by k141_42377_6749_5955.
- DAHP => Phosphate + 5-Dehydroquinate in the cytosol. 2-Dehydro-3-deoxy-D-arabino-heptonate 7-phosphate phosphate-lyase (cyclyzing) (EC 4.2.3.4, 4.6.1.3), encoded by k141_42377_5427_4528.

L-lysine biosynthesis V
- 2-Oxoglutarate + L-2-Aminoadipate <=> L-Glutamate + 2-Oxoadipate in the cytosol. L-2-Aminoadipate:2-oxoglutarate aminotransferase (EC 2.6.1.39), encoded by k141_91429_4364_3174.

L-lysine degradation V
- 2-Oxoglutarate + L-2-Aminoadipate <=> L-Glutamate + 2-Oxoadipate in the cytosol. L-2-Aminoadipate:2-oxoglutarate aminotransferase (EC 2.6.1.39), encoded by k141_91429_4364_3174.

N-acetylglucosamine degradation I
- H2O + N-Acetyl-D-glucosamine 6-phosphate => Acetate + D-Glucosamine phosphate in the cytosol. N-Acetyl-D-glucosamine-6-phosphate amidohydrolase (EC 3.5.1.25, 3.5.1.80), encoded by k141_206721_3331_2261.
- H2O + N-Acetyl-D-galactosamine 6-phosphate <=> Acetate + D-Galactosamine 6-phosphate in the cytosol. N-Acetyl-D-galactosamine 6-phosphate amidohydrolase (EC 3.5.1.25, 3.5.1.80), encoded by k141_206721_3331_2261.

geranylgeranyl diphosphate biosynthesis
- Isopentenyldiphosphate + Farnesyldiphosphate => PPi + H+ + Geranylgeranyl diphosphate in the cytosol. trans,trans-Farnesyl-diphosphate:isopentenyl-diphosphate farnesyltranstransferase (EC 2.5.1.29), encoded by k141_154532_8846_9721.

fructose degradation
- ATP + D-fructose-1-phosphate => H+ + ADP + D-fructose-1,6-bisphosphate in the cytosol. ATP:D-fructose-1-phosphate 6-phosphotransferase (EC 2.7.1.56), encoded by k141_78029_1281_2171.
- ATP + D-Tagatose 6-phosphate => H+ + ADP + D-Tagatose 1,6-biphosphate in the cytosol. ATP:D-tagatose-6-phosphate 1-phosphotransferase (EC 2.7.1.11), encoded by k141_78029_1281_2171 or k141_91429_1574_633.

pyrimidine deoxyribonucleosides salvage
- 5-10-Methylenetetrahydrofolate + dUMP => dTMP + Dihydrofolate in the cytosol. 5,10-Methylenetetrahydrofolate:dUMP C-methyltransferase (EC 2.1.1.45), encoded by k141_180404_6443_5652.
- 5-10-Methylenetetrahydrofolate + dUMP + FMNH2 <=> H+ + FMN + Tetrahydrofolate + dTMP in the cytosol. TMDSf (EC 2.1.1.45), encoded by k141_180404_6443_5652.

glycerol degradation III
- H+ + NADH + Propanal <=> NAD + Optal in the cytosol. Propane-1,3-diol:NAD+ 1-oxidoreductase (EC 1.1.1.1), encoded by k141_84490_4782_3652.
- NAD + 1,3-Propanediol <=> H+ + NADH + 3-Hydroxypropanal in the cytosol. propane-1,3-diol:NAD+ 1-oxidoreductase (EC 1.1.1.202), encoded by k141_84490_4803_3658.

L-arabinose degradation V
- L-Arabinonate => H2O + 2-Dehydro-3-deoxy-L-pentonate in the cytosol. L-Arabinonate hydro-lyase (EC 4.2.1.25), encoded by k141_176568_6848_8251.

D-galactonate degradation
- D-Galactonate => H2O + 2-Dehydro-3-deoxy-D-galactonate in the cytosol. D-Galactonate hydro-lyase (EC 4.2.1.140, 4.2.1.6), encoded by k141_176568_6848_8251.

galactitol degradation
- ATP + D-Tagatose 6-phosphate => H+ + ADP + D-Tagatose 1,6-biphosphate in the cytosol. ATP:D-tagatose-6-phosphate 1-phosphotransferase (EC 2.7.1.11), encoded by k141_78029_1281_2171 or k141_91429_1574_633.

lactose and galactose degradation I
- ATP + D-Tagatose 6-phosphate => H+ + ADP + D-Tagatose 1,6-biphosphate in the cytosol. ATP:D-tagatose-6-phosphate 1-phosphotransferase (EC 2.7.1.11), encoded by k141_78029_1281_2171 or k141_91429_1574_633.

L-arginine biosynthesis II (acetyl cycle)
- Phosphate + NADP + 2-Acetamido-5-oxopentanoate <=> H+ + NADPH + n-acetylglutamyl-phosphate in the cytosol. N-acetyl-L-glutamate-5-semialdehyde:NADP+ 5-oxidoreductase (phosphrylating) (EC 1.2.1.38), encoded by k141_57585_1156_233.

L-ornithine biosynthesis I
- Phosphate + NADP + 2-Acetamido-5-oxopentanoate <=> H+ + NADPH + n-acetylglutamyl-phosphate in the cytosol. N-acetyl-L-glutamate-5-semialdehyde:NADP+ 5-oxidoreductase (phosphrylating) (EC 1.2.1.38), encoded by k141_57585_1156_233.

L-arginine biosynthesis III (via N-acetyl-L-citrulline)
- Phosphate + NADP + 2-Acetamido-5-oxopentanoate <=> H+ + NADPH + n-acetylglutamyl-phosphate in the cytosol. N-acetyl-L-glutamate-5-semialdehyde:NADP+ 5-oxidoreductase (phosphrylating) (EC 1.2.1.38), encoded by k141_57585_1156_233.

chondroitin sulfate degradation I (bacterial)
- H2O + 4-Deoxy-beta-D-gluc-4-enuronosyl-(1,3)-N-acetyl-D-galactosamine 6-sulfate => H+ + Sulfate + 4-Deoxy-beta-D-gluc-4-enuronosyl-(1,3)-N-acetyl-D-galactosamine in the cytosol. 4-Deoxy-beta-D-gluc-4-enuronosyl-(1,3)-N-acetyl-D-galactosamine-6-sulfate 6-sulfohydrolase (EC 3.1.6.10), encoded by k141_80539_10036_11145.

ISOBILE-BIOSYN
- NAD + Lithocholate <=> H+ + NADH + 3-Oxo-5beta-cholanate in the cytosol. 3alpha-Hydroxy-5beta-cholanate:NAD+ oxidoreductase (EC 1.1.1.52), encoded by k141_103202_3213_1642.
- NAD + Deoxycholate <=> H+ + NADH + (5beta,12alpha)-12-hydroxy-3-oxocholan-24-oate in the cytosol. 3alpha-hydroxycholanate dehydrogenase (NAD+) utilizing DCA (EC 1.1.1.52), encoded by k141_103202_3213_1642.

pyridoxal 5'-phosphate biosynthesis I
- H+ + Pyruvate + Glyceraldehyde3-phosphate => CO2 + 1-deoxy-D-xylulose5-phosphate in the cytosol. 1-Deoxy-D-xylulose-5-phosphate pyruvate-lyase (carboxylating) (EC 2.2.1.7, 4.1.3.37), encoded by k141_154532_10207_12030.

PYR-TO-BUT-NADPH
- H+ + NADH + 3-Oxoadipyl-CoA => NAD + (3S)-3-Hydroxyadipyl-CoA in the cytosol. (S)-3-hydroxyacyl-CoA:NAD+ oxidoreductase (EC 1.1.1.35), no gene assigned.

arsenate detoxification III (mycothiol)
- H2O [cytosol] + ATP [cytosol] + fe3 [extracellular space] => Phosphate [cytosol] + H+ [cytosol] + ADP [cytosol] + fe3 [cytosol]. ATP phosphohydrolase (ferric-ion-transporting) (EC 3.6.3.30, 7.2.2.e), encoded by k141_204226_36141_33862 or k141_31446_687_2072 or k141_43567_3273_4547.

arsenate detoxification II
- H2O [cytosol] + ATP [cytosol] + fe3 [extracellular space] => Phosphate [cytosol] + H+ [cytosol] + ADP [cytosol] + fe3 [cytosol]. ATP phosphohydrolase (ferric-ion-transporting) (EC 3.6.3.30, 7.2.2.e), encoded by k141_204226_36141_33862 or k141_31446_687_2072 or k141_43567_3273_4547.

roxarsone degradation I
- H2O [cytosol] + ATP [cytosol] + fe3 [extracellular space] => Phosphate [cytosol] + H+ [cytosol] + ADP [cytosol] + fe3 [cytosol]. ATP phosphohydrolase (ferric-ion-transporting) (EC 3.6.3.30, 7.2.2.e), encoded by k141_204226_36141_33862 or k141_31446_687_2072 or k141_43567_3273_4547.

arsenate detoxification I
- H2O [cytosol] + ATP [cytosol] + fe3 [extracellular space] => Phosphate [cytosol] + H+ [cytosol] + ADP [cytosol] + fe3 [cytosol]. ATP phosphohydrolase (ferric-ion-transporting) (EC 3.6.3.30, 7.2.2.e), encoded by k141_204226_36141_33862 or k141_31446_687_2072 or k141_43567_3273_4547.

L-homocysteine biosynthesis
- O-Acetyl-L-serine + H2S2O3 + trdrd => H+ + Acetate + L-Cysteine + Sulfite + trdox in the cytosol. O3-acetyl-L-serine:thiosulfate 2-amino-2-carboxyethyltransferase (reducing, L-cysteine-forming) (EC 2.5.1.47), encoded by k141_170024_3931_3029.

S-methyl-5-thio-alpha-D-ribose 1-phosphate degradation II
- O-Acetyl-L-serine + H2S2O3 + trdrd => H+ + Acetate + L-Cysteine + Sulfite + trdox in the cytosol. O3-acetyl-L-serine:thiosulfate 2-amino-2-carboxyethyltransferase (reducing, L-cysteine-forming) (EC 2.5.1.47), encoded by k141_170024_3931_3029.

S-methyl-5-thio-alpha-D-ribose 1-phosphate degradation III
- O-Acetyl-L-serine + H2S2O3 + trdrd => H+ + Acetate + L-Cysteine + Sulfite + trdox in the cytosol. O3-acetyl-L-serine:thiosulfate 2-amino-2-carboxyethyltransferase (reducing, L-cysteine-forming) (EC 2.5.1.47), encoded by k141_170024_3931_3029.

L-asparagine biosynthesis III (tRNA-dependent)
- ATP + L-Aspartate + tRNA(Asn) => PPi + H+ + AMP + Asp-tRNA(Asn) in the cytosol. L-Aspartate:tRNAAsn ligase (AMP-forming) (EC 6.1.1.23), encoded by k141_98459_2037_772.
- ATP + L-Aspartate + tRNA(Asp) <=> PPi + H+ + AMP + L-Aspartyl-tRNA(Asp) in the cytosol. L-Aspartate:tRNA(Asp) ligase (AMP-forming) (EC 6.1.1.23), encoded by k141_98459_2037_772.

acyl-[acyl-carrier protein] thioesterase pathway
- H2O + Dodecanoyl-ACP => H+ + ddca + ACP in the cytosol. Dodecanoyl-[acyl-carrier-protein] hydrolase (EC 3.1.2.21), encoded by k141_204226_36141_33862.

palmitoleate biosynthesis II (plants and bacteria)
- H2O + Dodecanoyl-ACP => H+ + ddca + ACP in the cytosol. Dodecanoyl-[acyl-carrier-protein] hydrolase (EC 3.1.2.21), encoded by k141_204226_36141_33862.

palmitate biosynthesis II (type II fatty acid synthase)
- H2O + Dodecanoyl-ACP => H+ + ddca + ACP in the cytosol. Dodecanoyl-[acyl-carrier-protein] hydrolase (EC 3.1.2.21), encoded by k141_204226_36141_33862.

cis-vaccenate biosynthesis
- H2O + Dodecanoyl-ACP => H+ + ddca + ACP in the cytosol. Dodecanoyl-[acyl-carrier-protein] hydrolase (EC 3.1.2.21), encoded by k141_204226_36141_33862.

stearate biosynthesis II (bacteria and plants)
- H2O + Dodecanoyl-ACP => H+ + ddca + ACP in the cytosol. Dodecanoyl-[acyl-carrier-protein] hydrolase (EC 3.1.2.21), encoded by k141_204226_36141_33862.

palmitate biosynthesis I (type I fatty acid synthase)
- H2O + Dodecanoyl-ACP => H+ + ddca + ACP in the cytosol. Dodecanoyl-[acyl-carrier-protein] hydrolase (EC 3.1.2.21), encoded by k141_204226_36141_33862.

palmitoleate biosynthesis I (from (5Z)-dodec-5-enoate)
- H2O + Dodecanoyl-ACP => H+ + ddca + ACP in the cytosol. Dodecanoyl-[acyl-carrier-protein] hydrolase (EC 3.1.2.21), encoded by k141_204226_36141_33862.

bacterial bioluminescence
- H2O + Dodecanoyl-ACP => H+ + ddca + ACP in the cytosol. Dodecanoyl-[acyl-carrier-protein] hydrolase (EC 3.1.2.21), encoded by k141_204226_36141_33862.

mycobacterial sulfolipid biosynthesis
- H2O + Dodecanoyl-ACP => H+ + ddca + ACP in the cytosol. Dodecanoyl-[acyl-carrier-protein] hydrolase (EC 3.1.2.21), encoded by k141_204226_36141_33862.

PWY-8279
- H2O + Dodecanoyl-ACP => H+ + ddca + ACP in the cytosol. Dodecanoyl-[acyl-carrier-protein] hydrolase (EC 3.1.2.21), encoded by k141_204226_36141_33862.

stearate biosynthesis IV
- H2O + Dodecanoyl-ACP => H+ + ddca + ACP in the cytosol. Dodecanoyl-[acyl-carrier-protein] hydrolase (EC 3.1.2.21), encoded by k141_204226_36141_33862.

D-galactarate degradation I
- ATP + Glycerate => H+ + ADP + 2-Phospho-D-glycerate in the cytosol. ATP:(R)-glycerate 2-phosphotransferase (EC 2.7.1.165), encoded by k141_177757_2382_1273.

D-glucarate degradation I
- ATP + Glycerate => H+ + ADP + 2-Phospho-D-glycerate in the cytosol. ATP:(R)-glycerate 2-phosphotransferase (EC 2.7.1.165), encoded by k141_177757_2382_1273.

glycolate and glyoxylate degradation I
- ATP + Glycerate => H+ + ADP + 2-Phospho-D-glycerate in the cytosol. ATP:(R)-glycerate 2-phosphotransferase (EC 2.7.1.165), encoded by k141_177757_2382_1273.

2-O-alpha-mannosyl-D-glycerate degradation
- ATP + Glycerate => H+ + ADP + 2-Phospho-D-glycerate in the cytosol. ATP:(R)-glycerate 2-phosphotransferase (EC 2.7.1.165), encoded by k141_177757_2382_1273.

formaldehyde assimilation I (serine pathway)
- ATP + Glycerate => H+ + ADP + 2-Phospho-D-glycerate in the cytosol. ATP:(R)-glycerate 2-phosphotransferase (EC 2.7.1.165), encoded by k141_177757_2382_1273.

photorespiration II
- ATP + Glycerate => H+ + ADP + 2-Phospho-D-glycerate in the cytosol. ATP:(R)-glycerate 2-phosphotransferase (EC 2.7.1.165), encoded by k141_177757_2382_1273.

L-malate degradation I
- H+ + L-Malate => CO2 + L-Lactate in the cytosol. malolactic enzyme (EC 4.1.1.101), encoded by k141_53185_8338_9351.

L-arginine degradation IX (arginine:pyruvate transaminase pathway)
- Pyruvate + L-Arginine <=> L-Alanine + 2-Oxo-5-guanidinopentanoate in the cytosol. L-arginine:pyruvate aminotransferase (EC 2.6.1.84), encoded by k141_91429_4256_3156.

acetate formation from acetyl-CoA (succinate)
- Acetyl-CoA + Succinate <=> Acetate + Succinyl-CoA in the cytosol. RXN-8807 (EC 2.8.3.18), encoded by k141_204226_4132_2846.

L-alanine biosynthesis III
- L-Cysteine + a [ThiI sulfur-carrier protein]-L-cysteine => L-Alanine + a ThiI persulfide in the cytosol. RXN-9787 (EC 2.8.1.7), encoded by k141_112215_242_1327.
- a ThiI persulfide + Adenylated-ThiS-Proteins + 2 Reducedferredoxin => AMP + a [ThiI sulfur-carrier protein]-L-cysteine + C-terminal Gly-NH-CH(2)-C(O)SH residue + 2 Oxidizedferredoxin in the cytosol. RXN-9788 (EC 2.8.1.7), encoded by k141_112215_242_1327.

molybdopterin biosynthesis
- L-Cysteine + a [ThiI sulfur-carrier protein]-L-cysteine => L-Alanine + a ThiI persulfide in the cytosol. RXN-9787 (EC 2.8.1.7), encoded by k141_112215_242_1327.
- a ThiI persulfide + Adenylated-ThiS-Proteins + 2 Reducedferredoxin => AMP + a [ThiI sulfur-carrier protein]-L-cysteine + C-terminal Gly-NH-CH(2)-C(O)SH residue + 2 Oxidizedferredoxin in the cytosol. RXN-9788 (EC 2.8.1.7), encoded by k141_112215_242_1327.

[2Fe-2S] iron-sulfur cluster biosynthesis
- L-Cysteine + a [ThiI sulfur-carrier protein]-L-cysteine => L-Alanine + a ThiI persulfide in the cytosol. RXN-9787 (EC 2.8.1.7), encoded by k141_112215_242_1327.
- a ThiI persulfide + Adenylated-ThiS-Proteins + 2 Reducedferredoxin => AMP + a [ThiI sulfur-carrier protein]-L-cysteine + C-terminal Gly-NH-CH(2)-C(O)SH residue + 2 Oxidizedferredoxin in the cytosol. RXN-9788 (EC 2.8.1.7), encoded by k141_112215_242_1327.

tRNA-uridine 2-thiolation and selenation (bacteria)
- L-Cysteine + a [ThiI sulfur-carrier protein]-L-cysteine => L-Alanine + a ThiI persulfide in the cytosol. RXN-9787 (EC 2.8.1.7), encoded by k141_112215_242_1327.
- a ThiI persulfide + Adenylated-ThiS-Proteins + 2 Reducedferredoxin => AMP + a [ThiI sulfur-carrier protein]-L-cysteine + C-terminal Gly-NH-CH(2)-C(O)SH residue + 2 Oxidizedferredoxin in the cytosol. RXN-9788 (EC 2.8.1.7), encoded by k141_112215_242_1327.

bis(guanylyl molybdopterin) cofactor sulfurylation
- L-Cysteine + a [ThiI sulfur-carrier protein]-L-cysteine => L-Alanine + a ThiI persulfide in the cytosol. RXN-9787 (EC 2.8.1.7), encoded by k141_112215_242_1327.
- a ThiI persulfide + Adenylated-ThiS-Proteins + 2 Reducedferredoxin => AMP + a [ThiI sulfur-carrier protein]-L-cysteine + C-terminal Gly-NH-CH(2)-C(O)SH residue + 2 Oxidizedferredoxin in the cytosol. RXN-9788 (EC 2.8.1.7), encoded by k141_112215_242_1327.

cytidylyl molybdenum cofactor sulfurylation
- L-Cysteine + a [ThiI sulfur-carrier protein]-L-cysteine => L-Alanine + a ThiI persulfide in the cytosol. RXN-9787 (EC 2.8.1.7), encoded by k141_112215_242_1327.
- a ThiI persulfide + Adenylated-ThiS-Proteins + 2 Reducedferredoxin => AMP + a [ThiI sulfur-carrier protein]-L-cysteine + C-terminal Gly-NH-CH(2)-C(O)SH residue + 2 Oxidizedferredoxin in the cytosol. RXN-9788 (EC 2.8.1.7), encoded by k141_112215_242_1327.

NADP-RED-FD-NADH
- H+ + 2 NADP + NADH + 2 Reducedferredoxin => NAD + 2 NADPH + 2 Oxidizedferredoxin in the cytosol. Coupled NADP reduction via ferredoxin and NADH (Nfn) (EC 1.6.1.4), encoded by k141_120414_712_5.